AGORA2 Helicobacter pylori CPY6261: Pyrimidine catabolism
Organism: Helicobacter pylori CPY6261
7 reactions and 6 genes.
Reactions are grouped by the subsystem they have in other AGORA2 strains.

1. ATP:2-deoxy-5-hydroxymethylcytidine-5-diphosphate phosphotransferase (2DOHMC5DPT)
   2-Deoxy-5-hydroxymethylcytidine-5-diphosphate + ATP <-> 2-Deoxy-5-hydroxymethylcytidine-5-triphosphate + ADP  (cytoplasm)
   Genes: ndk [WP_000813730.1]

2. Cytidine Deaminase (CYTD), EC 3.5.4.5
   Cytidine + H2O + H+ -> Ammonium + Uridine  (cytoplasm)
   Genes: DV55_RS09000
   Rhea 16072; KEGG R01878; MetaNetX MNXR97039

3. Deoxycytidine Deaminase (DCYTD), EC 3.5.4.5
   Deoxycytidine + H2O + H+ -> Deoxyuridine + Ammonium  (cytoplasm)
   Genes: DV55_RS09000
   Rhea 13436; KEGG R02485; MetaNetX MNXR97207

4. DUTP Diphosphatase (DUTPDP), EC 3.6.1.-, 3.6.1.23, 3.6.1.9
   dUTP + H2O -> dUMP + H+ + Diphosphate  (cytoplasm)
   Genes: DV55_RS05995 or WP_000694194.1
   Rhea 10251; KEGG R02100; MetaNetX MNXR97822

5. 5-Nucleotidase (dUMP) (NTD1), EC 3.1.3.5, 3.1.3.89
   dUMP + H2O -> Deoxyuridine + phosphate  (cytoplasm)
   Genes: DV55_RS09770
   Rhea 29358; KEGG R02102; MetaNetX MNXR102028

6. 5, 6-Dihydrouracil:NAD+ Oxidoreductase (r0236), EC 1.3.1.1
   5,6-dihydrouracil + NAD+ -> H+ + NADH + uracil  (cytoplasm)
   Genes: WP_000643469.1
   MetaNetX MNXR5810

7. 5, 6-Dihydrothymine:NAD+ Oxidoreductase (r0330), EC 1.3.1.1
   H+ + NADH + Thymine -> 5,6-dihydrothymine + NAD+  (cytoplasm)
   Genes: WP_000643469.1
   KEGG R01414; MetaNetX MNXR105323